Rectum.out.p_ctg.gfa.seq.fa.len.circular.fa.179 (ParkinsonLab/ChickenGIT_modeling): glycolysis III (from glucose)
Organism: an organism or community that the file does not name
38 reactions and 10 genes.

1. 2-phospho-D-glycerate hydro-lyase (phosphoenolpyruvate-forming), EC 4.2.1.11
   2-Phospho-D-glycerate ⇌ H2O + Phosphoenolpyruvate  (cytosol)
   Genes: Rectum_out_p_ctg_gfa_seq_fa_len_circular_1599717_1598395

2. ATP:pyruvate 2-O-phosphotransferase, EC 2.7.1.40
   H+ + ADP + Phosphoenolpyruvate → ATP + Pyruvate  (cytosol)
   Genes: Rectum_out_p_ctg_gfa_seq_fa_len_circular_1365267_1366655

3. GTP:pyruvate 2-O-phosphotransferase, EC 2.7.1.40
   H+ + Phosphoenolpyruvate + GDP → Pyruvate + GTP  (cytosol)
   Genes: Rectum_out_p_ctg_gfa_seq_fa_len_circular_1365267_1366655

4. CTP:pyruvate 2-O-phosphotransferase, EC 2.7.1.40
   H+ + Phosphoenolpyruvate + CDP → Pyruvate + CTP  (cytosol)
   Genes: Rectum_out_p_ctg_gfa_seq_fa_len_circular_1365267_1366655

5. CTP:D-fructose-6-phosphate 1-phosphotransferase, EC 2.7.1.11
   CTP + D-fructose-6-phosphate → H+ + CDP + D-fructose-1,6-bisphosphate  (cytosol)
   Genes: Rectum_out_p_ctg_gfa_seq_fa_len_circular_1627349_1626216

6. D-fructose-1,6-bisphosphate D-glyceraldehyde-3-phosphate-lyase (glycerone-phosphate-forming), EC 4.1.2.13, 4.1.2.7
   D-fructose-1,6-bisphosphate ⇌ Glycerone-phosphate + Glyceraldehyde3-phosphate  (cytosol)
   Genes: Rectum_out_p_ctg_gfa_seq_fa_len_circular_1373366_1374295

7. D-glyceraldehyde-3-phosphate aldose-ketose-isomerase, EC 5.3.1.1
   Glyceraldehyde3-phosphate ⇌ Glycerone-phosphate  (cytosol)
   Genes: Rectum_out_p_ctg_gfa_seq_fa_len_circular_1602735_1601992

8. Sedoheptulose 1,7-bisphosphate D-glyceraldehyde-3-phosphate-lyase, EC 4.1.2.13, 4.1.2.7
   Sedoheptulose 1,7-bisphosphate ⇌ Glycerone-phosphate + D-Erythrose4-phosphate  (cytosol)
   Genes: Rectum_out_p_ctg_gfa_seq_fa_len_circular_1373366_1374295

9. D-Fructose 1-phosphate D-glyceraldehyde-3-phosphate-lyase, EC 4.1.2.13, 4.1.2.7
   D-fructose-1-phosphate ⇌ Glycerone-phosphate + D-Glyceraldehyde  (cytosol)
   Genes: Rectum_out_p_ctg_gfa_seq_fa_len_circular_1373366_1374295

10. beta-D-fructose-1,6-bisphosphate D-glyceraldehyde-3-phosphate-lyase (glycerone-phosphate-forming), EC 4.1.2.13, 4.1.2.7
   1,6-di-O-phosphonato-beta-D-fructofuranose ⇌ Glycerone-phosphate + Glyceraldehyde3-phosphate  (cytosol)
   Genes: Rectum_out_p_ctg_gfa_seq_fa_len_circular_1373366_1374295

11. D-Glyceraldehyde-3-phosphate:NAD+ oxidoreductase(phosphorylating), EC 1.2.1.12
   Phosphate + NAD + Glyceraldehyde3-phosphate ⇌ H+ + NADH + 1,3-Bisphospho-D-glycerate  (cytosol)
   Genes: Rectum_out_p_ctg_gfa_seq_fa_len_circular_1605057_1604068

12. ATP:3-phospho-D-glycerate 1-phosphotransferase, EC 2.7.2.3
   ATP + 3-Phosphoglycerate ⇌ ADP + 1,3-Bisphospho-D-glycerate  (cytosol)
   Genes: Rectum_out_p_ctg_gfa_seq_fa_len_circular_1603957_1602776

13. CTP:Sedoheptulose 7-phosphate 1-phosphotransferase, EC 2.7.1.11
   CTP + Sedoheptulose7-phosphate → H+ + CDP + Sedoheptulose 1,7-bisphosphate  (cytosol)
   Genes: Rectum_out_p_ctg_gfa_seq_fa_len_circular_1627349_1626216

14. CTP:D-Tagatose 6-phosphate 1-phosphotransferase, EC 2.7.1.11
   CTP + D-Tagatose 6-phosphate → H+ + CDP + D-Tagatose 1,6-biphosphate  (cytosol)
   Genes: Rectum_out_p_ctg_gfa_seq_fa_len_circular_1627349_1626216

15. CTP:D-fructose-6-phosphate 1-phosphotransferase, EC 2.7.1.11
   CTP + 6-O-phosphonato-beta-D-fructofuranose → H+ + CDP + 1,6-di-O-phosphonato-beta-D-fructofuranose  (cytosol)
   Genes: Rectum_out_p_ctg_gfa_seq_fa_len_circular_1627349_1626216

16. UTP:pyruvate 2-O-phosphotransferase, EC 2.7.1.40
   H+ + UDP + Phosphoenolpyruvate → Pyruvate + UTP  (cytosol)
   Genes: Rectum_out_p_ctg_gfa_seq_fa_len_circular_1365267_1366655

17. UTP:D-fructose-6-phosphate 1-phosphotransferase, EC 2.7.1.11
   UTP + D-fructose-6-phosphate → H+ + UDP + D-fructose-1,6-bisphosphate  (cytosol)
   Genes: Rectum_out_p_ctg_gfa_seq_fa_len_circular_1627349_1626216

18. UTP:Sedoheptulose 7-phosphate 1-phosphotransferase, EC 2.7.1.11
   UTP + Sedoheptulose7-phosphate → H+ + UDP + Sedoheptulose 1,7-bisphosphate  (cytosol)
   Genes: Rectum_out_p_ctg_gfa_seq_fa_len_circular_1627349_1626216

19. UTP:D-Tagatose 6-phosphate 1-phosphotransferase, EC 2.7.1.11
   UTP + D-Tagatose 6-phosphate → H+ + UDP + D-Tagatose 1,6-biphosphate  (cytosol)
   Genes: Rectum_out_p_ctg_gfa_seq_fa_len_circular_1627349_1626216

20. UTP:D-fructose-6-phosphate 1-phosphotransferase, EC 2.7.1.11
   UTP + 6-O-phosphonato-beta-D-fructofuranose → H+ + UDP + 1,6-di-O-phosphonato-beta-D-fructofuranose  (cytosol)
   Genes: Rectum_out_p_ctg_gfa_seq_fa_len_circular_1627349_1626216

21. ITP:pyruvate 2-O-phosphotransferase, EC 2.7.1.40
   H+ + Phosphoenolpyruvate + IDP → Pyruvate + ITP  (cytosol)
   Genes: Rectum_out_p_ctg_gfa_seq_fa_len_circular_1365267_1366655

22. ITP:D-fructose-6-phosphate 1-phosphotransferase, EC 2.7.1.11
   ITP + D-fructose-6-phosphate → H+ + IDP + D-fructose-1,6-bisphosphate  (cytosol)
   Genes: Rectum_out_p_ctg_gfa_seq_fa_len_circular_1627349_1626216

23. ITP:Sedoheptulose 7-phosphate 1-phosphotransferase, EC 2.7.1.11
   ITP + Sedoheptulose7-phosphate → H+ + IDP + Sedoheptulose 1,7-bisphosphate  (cytosol)
   Genes: Rectum_out_p_ctg_gfa_seq_fa_len_circular_1627349_1626216

24. ITP:D-Tagatose 6-phosphate 1-phosphotransferase, EC 2.7.1.11
   ITP + D-Tagatose 6-phosphate → H+ + IDP + D-Tagatose 1,6-biphosphate  (cytosol)
   Genes: Rectum_out_p_ctg_gfa_seq_fa_len_circular_1627349_1626216

25. ITP:D-fructose-6-phosphate 1-phosphotransferase, EC 2.7.1.11
   ITP + 6-O-phosphonato-beta-D-fructofuranose → H+ + IDP + 1,6-di-O-phosphonato-beta-D-fructofuranose  (cytosol)
   Genes: Rectum_out_p_ctg_gfa_seq_fa_len_circular_1627349_1626216

26. dATP:pyruvate 2-O-phosphotransferase, EC 2.7.1.40
   H+ + Phosphoenolpyruvate + dADP → Pyruvate + dATP  (cytosol)
   Genes: Rectum_out_p_ctg_gfa_seq_fa_len_circular_1365267_1366655

27. dGTP:pyruvate 2-O-phosphotransferase, EC 2.7.1.40
   H+ + Phosphoenolpyruvate + dGDP → Pyruvate + dGTP  (cytosol)
   Genes: Rectum_out_p_ctg_gfa_seq_fa_len_circular_1365267_1366655

28. NTP:pyruvate O2-phosphotransferase, EC 2.7.1.40
   H+ + Phosphoenolpyruvate + NDP → Pyruvate + NTP  (cytosol)
   Genes: Rectum_out_p_ctg_gfa_seq_fa_len_circular_1365267_1366655

29. D-glucose-6-phosphate aldose-ketose-isomerase, EC 5.3.1.9
   D-glucose-6-phosphate ⇌ D-fructose-6-phosphate  (cytosol)
   Genes: Rectum_out_p_ctg_gfa_seq_fa_len_circular_1156913_1158154

30. ATP:D-fructose-6-phosphate 1-phosphotransferase, EC 2.7.1.11
   ATP + D-fructose-6-phosphate → H+ + ADP + D-fructose-1,6-bisphosphate  (cytosol)
   Genes: Rectum_out_p_ctg_gfa_seq_fa_len_circular_1627349_1626216

31. beta-D-Glucose 6-phosphate ketol-isomerase, EC 5.3.1.9
   beta-D-Glucose 6-phosphate ⇌ D-fructose-6-phosphate  (cytosol)
   Genes: Rectum_out_p_ctg_gfa_seq_fa_len_circular_1156913_1158154

32. 2-Phospho-D-glycerate 2,3-phosphomutase, EC 5.4.2.12
   2-Phospho-D-glycerate ⇌ 3-Phosphoglycerate  (cytosol)
   Genes: Rectum_out_p_ctg_gfa_seq_fa_len_circular_1601936_1600416

33. ATP:Sedoheptulose 7-phosphate 1-phosphotransferase, EC 2.7.1.11
   ATP + Sedoheptulose7-phosphate → H+ + ADP + Sedoheptulose 1,7-bisphosphate  (cytosol)
   Genes: Rectum_out_p_ctg_gfa_seq_fa_len_circular_1627349_1626216

34. alpha-D-Glucose 6-phosphate ketol-isomerase, EC 5.3.1.9
   D-glucose-6-phosphate ⇌ beta-D-Glucose 6-phosphate  (cytosol)
   Genes: Rectum_out_p_ctg_gfa_seq_fa_len_circular_1156913_1158154

35. ATP:D-tagatose-6-phosphate 1-phosphotransferase, EC 2.7.1.11
   ATP + D-Tagatose 6-phosphate → H+ + ADP + D-Tagatose 1,6-biphosphate  (cytosol)
   Genes: Rectum_out_p_ctg_gfa_seq_fa_len_circular_1627349_1626216 or Rectum_out_p_ctg_gfa_seq_fa_len_circular_922970_923872

36. 3-Phospho-D-erythronate hydro-lyase, EC 4.2.1.11
   3-Phospho-D-erythronate ⇌ H2O + Phosphoenol-4-deoxy-3-tetrulosonate  (cytosol)
   Genes: Rectum_out_p_ctg_gfa_seq_fa_len_circular_1599717_1598395

37. alpha-D-Glucose 6-phosphate ketol-isomerase, EC 5.3.1.9
   6-O-phosphonato-alpha-D-glucopyranose ⇌ 6-O-phosphonato-beta-D-fructofuranose  (cytosol)
   Genes: Rectum_out_p_ctg_gfa_seq_fa_len_circular_1156913_1158154

38. ATP:D-fructose-6-phosphate 1-phosphotransferase, EC 2.7.1.11
   ATP + 6-O-phosphonato-beta-D-fructofuranose → H+ + ADP + 1,6-di-O-phosphonato-beta-D-fructofuranose  (cytosol)
   Genes: Rectum_out_p_ctg_gfa_seq_fa_len_circular_1627349_1626216